One subsystem of ecModel (SysBioChalmers/EnzymeConstrained_humanModels), a genome-scale metabolic model of Homo sapiens: 3225 reactions and 348 genes (part 8 of 16).
The model file names no subsystems; reactions are grouped by the subsystem or pathway that their identifiers have in BiGG, VMH, KEGG or MetaCyc, so a group may be only a fragment of its pathway.

- cysteine [cytosol] + valine [extracellular] => cysteine [extracellular] + valine [cytosol]. Amino Acid-Polyamine-Organocation (Apc) Tcdb:2.A.3.8.1 (reversible), encoded by SLC7A5.
- cysteine [extracellular] + serine [cytosol] => cysteine [cytosol] + serine [extracellular]. (reversible), encoded by SLC7A5.
- cysteine [cytosol] + threonine [extracellular] => cysteine [extracellular] + threonine [cytosol]. Amino Acid-Polyamine-Organocation (Apc) Tcdb:2.A.3.8.1 (reversible), encoded by SLC7A5.
- cysteine [extracellular] + methionine [cytosol] => cysteine [cytosol] + methionine [extracellular]. (reversible), encoded by SLC7A5.
- cysteine [cytosol] + homoserine [extracellular] => cysteine [extracellular] + homoserine [cytosol]. Amino Acid-Polyamine-Organocation (Apc) Tcdb:2.A.3.8.1 (reversible), encoded by SLC7A5.
- cysteine [extracellular] + tryptophan [cytosol] => cysteine [cytosol] + tryptophan [extracellular]. (reversible), encoded by SLC7A5.
- cysteine [cytosol] + isoleucine [extracellular] => cysteine [extracellular] + isoleucine [cytosol]. Amino Acid-Polyamine-Organocation (Apc) Tcdb:2.A.3.8.1 (reversible), encoded by SLC7A5.
- cysteine [extracellular] + phenylalanine [cytosol] => cysteine [cytosol] + phenylalanine [extracellular]. (reversible), encoded by SLC7A5 or ABCA1.
- cysteine [cytosol] + H+ [extracellular] + Na+ [cytosol] => cysteine [extracellular] + H+ [cytosol] + Na+ [extracellular]. Transport of L-Cysteine with Symport of Sodium And Antiport of Proton by Snat5 Transporter (reversible), encoded by SLC38A5.
- cysteine [extracellular] + tyrosine [cytosol] => cysteine [cytosol] + tyrosine [extracellular]. (reversible), encoded by SLC7A5.
- serine [cytosol] + tyrosine [extracellular] => serine [extracellular] + tyrosine [cytosol]. HMR_5503, encoded by SLC7A5.
- serine [extracellular] => serine [cytosol]. HMR_5079, encoded by SLC7A2 or SLC7A8 or SLC7A5 or SLC36A1 or SLC7A10 or SLC7A1 or SLC43A1 or SLC7A7 or SLC7A3 or SLC43A2 or SLC3A2.
- serine [cytosol] + tryptophan [extracellular] => serine [extracellular] + tryptophan [cytosol]. HMR_5501, encoded by SLC7A5.
- methionine [cytosol] + serine [extracellular] => methionine [extracellular] + serine [cytosol]. HMR_5500, encoded by SLC7A5.
- methionine [extracellular] + Na+ [extracellular] => methionine [cytosol] + Na+ [cytosol]. HMR_5324, encoded by SLC6A15 or SLC38A1 or SLC38A2 or SLC38A4 or SLC6A19 or SLC22A5.
- methionine [cytosol] => methionine [extracellular]. HMR_5073, encoded by SLC7A2 or SLC7A8 or SLC7A5 or SLC36A1 or SLC7A1 or SLC43A1 or SLC7A7 or SLC7A3 or SLC43A2 or SLC3A2.
- leucine [cytosol] + methionine [extracellular] => leucine [extracellular] + methionine [cytosol]. HMR_5516, encoded by SLC7A5 or SLC3A2.
- leucine [extracellular] + Na+ [extracellular] => leucine [cytosol] + Na+ [cytosol]. HMR_5315, encoded by SLC7A2 or SLC6A15 or SLC38A1 or SLC38A2 or SLC38A4 or SLC7A1 or SLC7A3 or SLC3A2 or SLC6A19.
- leucine [cytosol] => leucine [extracellular]. HMR_5085, encoded by SLC7A2 or SLC7A8 or SLC7A5 or SLC36A1 or SLC7A1 or SLC43A1 or SLC7A7 or SLC7A3 or SLC43A2 or SLC3A2.
- homoserine [cytosol] + leucine [extracellular] => homoserine [extracellular] + leucine [cytosol]. HMR_5561, encoded by SLC7A5.
- glycine [cytosol] + homoserine [extracellular] + Na+ [extracellular] => glycine [extracellular] + homoserine [cytosol] + Na+ [cytosol]. HMR_5797, encoded by SLC7A6.
- glycine [extracellular] + H+ [cytosol] + Na+ [extracellular] => glycine [cytosol] + H+ [extracellular] + Na+ [cytosol]. HMR_9606, encoded by SLC38A5.
- glycine [cytosol] + Na+ [extracellular] + valine [extracellular] => glycine [extracellular] + Na+ [cytosol] + valine [cytosol]. HMR_5767, encoded by SLC7A6.
- chloride [extracellular] + glycine [extracellular] + Na+ [extracellular] => chloride [cytosol] + glycine [cytosol] + Na+ [cytosol]. HMR_9616, encoded by SLC6A5 or SLC6A9.
- glycine [cytosol] + Na+ [extracellular] + threonine [extracellular] => glycine [extracellular] + Na+ [cytosol] + threonine [cytosol]. HMR_5782, encoded by SLC7A6.
- glycine [extracellular] + methionine [cytosol] => glycine [cytosol] + methionine [extracellular]. Amino Acid-Polyamine-Organocation (Apc) Tcdb:2.A.3.8.1 (EC 6.2.1.3), encoded by SLC7A5.
- glycine [cytosol] + isoleucine [extracellular] + Na+ [extracellular] => glycine [extracellular] + isoleucine [cytosol] + Na+ [cytosol]. HMR_5812, encoded by SLC7A6.
- glycine [extracellular] + tryptophan [cytosol] => glycine [cytosol] + tryptophan [extracellular]. Amino Acid-Polyamine-Organocation (Apc) Tcdb:2.A.3.8.1, encoded by SLC7A5.
- glycine [cytosol] + lysine [extracellular] => glycine [extracellular] + lysine [cytosol]. HMR_5907, encoded by SLC7A9 or SLC7A6 or SLC3A1.
- glycine [extracellular] + phenylalanine [cytosol] => glycine [cytosol] + phenylalanine [extracellular]. Amino Acid-Polyamine-Organocation (Apc) Tcdb:2.A.3.8.1, encoded by SLC7A5.
- glycine [cytosol] + ornithine [extracellular] => glycine [extracellular] + ornithine [cytosol]. HMR_5939, encoded by SLC7A9 or SLC7A6 or SLC3A1.
- glycine [extracellular] + tyrosine [cytosol] => glycine [cytosol] + tyrosine [extracellular]. Amino Acid-Polyamine-Organocation (Apc) Tcdb:2.A.3.8.1, encoded by SLC7A5.
- glycine [cytosol] + histidine [extracellular] => glycine [extracellular] + histidine [cytosol]. HMR_5955, encoded by SLC7A9 or SLC7A6 or SLC3A1.
- glycine [extracellular] + leucine [cytosol] => glycine [cytosol] + leucine [extracellular]. Amino Acid-Polyamine-Organocation (Apc) Tcdb:2.A.3.8.1, encoded by SLC7A5.
- ATP [cytosol] + 3 glycine [cytosol] + H2O [cytosol] => ADP [cytosol] + 3 glycine [extracellular] + Pi [cytosol]. HMR_7737, encoded by SLC32A1.
- glycine [extracellular] + proline [cytosol] => glycine [cytosol] + proline [extracellular]. Amino Acid-Polyamine-Organocation (Apc) Tcdb:2.A.3.8.1, encoded by SLC7A5.
- ATP [cytosol] + glycine [cytosol] + H2O [cytosol] => ADP [cytosol] + glycine [extracellular] + H+ [cytosol] + Pi [cytosol]. Secretion of Glycine  via Secretory Vesicle (ATP Driven), encoded by SLC32A1.
- glycine [extracellular] + valine [cytosol] => glycine [cytosol] + valine [extracellular]. Amino Acid-Polyamine-Organocation (Apc) Tcdb:2.A.3.8.1, encoded by SLC7A5.
- glutamine [extracellular] + glycine [cytosol] => glutamine [cytosol] + glycine [extracellular]. (reversible), encoded by SLC7A5.
- D-alanine [extracellular] + glutamine [cytosol] => D-alanine [cytosol] + glutamine [extracellular]. (reversible), encoded by SLC7A10 or SLC3A2.
- glutamine [extracellular] => glutamine [cytosol]. Major Facilitator (Mfs) Tcdb:2.A.1.44.1, encoded by SLC43A1.
- glutamine [cytosol] + methionine [extracellular] => glutamine [extracellular] + methionine [cytosol]. Amino Acid-Polyamine-Organocation (Apc) Tcdb:2.A.3.8.1 (reversible), encoded by SLC7A5.
- chloride [extracellular] + glutamine [extracellular] + 2 Na+ [extracellular] => chloride [cytosol] + glutamine [cytosol] + 2 Na+ [cytosol]. Transport of L-Glutamine by Atb0 Transporter, encoded by SLC6A14.
- glutamine [cytosol] + tryptophan [extracellular] => glutamine [extracellular] + tryptophan [cytosol]. Amino Acid-Polyamine-Organocation (Apc) Tcdb:2.A.3.8.1 (reversible), encoded by SLC7A5.
- chloride [extracellular] + glutamine [extracellular] + Na+ [extracellular] => chloride [cytosol] + glutamine [cytosol] + Na+ [cytosol]. Glutamine Transport by B0At3, encoded by CLTRN.
- glutamine [cytosol] + phenylalanine [extracellular] => glutamine [extracellular] + phenylalanine [cytosol]. Amino Acid-Polyamine-Organocation (Apc) Tcdb:2.A.3.8.1 (reversible), encoded by SLC7A5.
- glutamine [extracellular] => glutamine [cytosol]. (reversible), encoded by SLC7A2 or SLC7A8 or SLC7A5 or SLC36A1 or SLC7A1 or SLC43A1 or SLC7A7 or SLC7A3 or SLC43A2 or SLC3A2.
- glutamine [cytosol] + tyrosine [extracellular] => glutamine [extracellular] + tyrosine [cytosol]. Amino Acid-Polyamine-Organocation (Apc) Tcdb:2.A.3.8.1 (reversible), encoded by SLC7A5.
- glutamine [extracellular] + serine [cytosol] => glutamine [cytosol] + serine [extracellular]. (reversible), encoded by SLC7A5 or SLC7A10 or SLC3A2.
- glutamine [cytosol] + leucine [extracellular] => glutamine [extracellular] + leucine [cytosol]. Amino Acid-Polyamine-Organocation (Apc) Tcdb:2.A.3.8.1 (reversible), encoded by SLC7A5.
- glutamine [extracellular] + methionine [cytosol] => glutamine [cytosol] + methionine [extracellular]. (reversible), encoded by SLC7A5.
- glutamine [cytosol] + proline [extracellular] => glutamine [extracellular] + proline [cytosol]. Amino Acid-Polyamine-Organocation (Apc) Tcdb:2.A.3.8.1 (reversible), encoded by SLC7A5.
- glutamine [extracellular] + tryptophan [cytosol] => glutamine [cytosol] + tryptophan [extracellular]. (reversible), encoded by SLC7A5.
- glutamine [cytosol] + valine [extracellular] => glutamine [extracellular] + valine [cytosol]. Amino Acid-Polyamine-Organocation (Apc) Tcdb:2.A.3.8.1 (reversible), encoded by SLC7A5.
- glutamine [extracellular] + phenylalanine [cytosol] => glutamine [cytosol] + phenylalanine [extracellular]. (reversible), encoded by SLC7A5.
- glutamine [cytosol] + homoserine [extracellular] => glutamine [extracellular] + homoserine [cytosol]. Amino Acid-Polyamine-Organocation (Apc) Tcdb:2.A.3.8.1 (reversible), encoded by SLC7A5.
- glutamine [extracellular] + tyrosine [cytosol] => glutamine [cytosol] + tyrosine [extracellular]. (reversible), encoded by SLC7A5.
- glutamine [cytosol] + isoleucine [extracellular] => glutamine [extracellular] + isoleucine [cytosol]. Amino Acid-Polyamine-Organocation (Apc) Tcdb:2.A.3.8.1 (reversible), encoded by SLC7A5.
- glutamine [extracellular] + leucine [cytosol] => glutamine [cytosol] + leucine [extracellular]. (reversible), encoded by SLC7A5.
- glutamine [cytosol] => glutamine [extracellular]. Major Facilitator (Mfs) Tcdb:2.A.1.44.1 (reversible), encoded by SLC43A1.
- glutamine [extracellular] + proline [cytosol] => glutamine [cytosol] + proline [extracellular]. (reversible), encoded by SLC7A5.
- Na+ [extracellular] + proline [extracellular] => Na+ [cytosol] + proline [cytosol]. HMR_5322, encoded by SLC6A15 or SLC38A1 or SLC38A2 or SLC38A4 or SLC6A20.
- proline [cytosol] => proline [extracellular]. HMR_5087, encoded by SLC7A2 or SLC7A8 or SLC7A5 or SLC36A1 or SLC7A1 or SLC43A1 or SLC7A7 or SLC7A3 or SLC43A2.
- methionine [cytosol] + proline [extracellular] => methionine [extracellular] + proline [cytosol]. HMR_5517, encoded by SLC7A5.
- homoserine [cytosol] + methionine [extracellular] => homoserine [extracellular] + methionine [cytosol]. HMR_5521, encoded by SLC7A5.
- homoserine [extracellular] + Na+ [extracellular] + serine [cytosol] => homoserine [cytosol] + Na+ [cytosol] + serine [extracellular]. HMR_5800, encoded by SLC7A6.
- homoserine [cytosol] + serine [extracellular] => homoserine [extracellular] + serine [cytosol]. HMR_5510, encoded by SLC7A5.
- homoserine [extracellular] + methionine [cytosol] + Na+ [extracellular] => homoserine [cytosol] + methionine [extracellular] + Na+ [cytosol]. HMR_5801, encoded by SLC7A6.
- homoserine [cytosol] + tryptophan [extracellular] => homoserine [extracellular] + tryptophan [cytosol]. HMR_5531, encoded by SLC7A5 or ABCA1.
- homoserine [extracellular] + Na+ [extracellular] + tryptophan [cytosol] => homoserine [cytosol] + Na+ [cytosol] + tryptophan [extracellular]. HMR_5802, encoded by SLC7A6.
- homoserine [cytosol] + phenylalanine [extracellular] => homoserine [extracellular] + phenylalanine [cytosol]. HMR_5540, encoded by SLC7A5 or ABCA1.
- homoserine [extracellular] + Na+ [extracellular] + phenylalanine [cytosol] => homoserine [cytosol] + Na+ [cytosol] + phenylalanine [extracellular]. HMR_5803, encoded by SLC7A6.
- homoserine [cytosol] + tyrosine [extracellular] => homoserine [extracellular] + tyrosine [cytosol]. HMR_5548, encoded by SLC7A5.
- homoserine [extracellular] + Na+ [extracellular] + tyrosine [cytosol] => homoserine [cytosol] + Na+ [cytosol] + tyrosine [extracellular]. HMR_5804, encoded by SLC7A6.
- homoserine [cytosol] + proline [extracellular] => homoserine [extracellular] + proline [cytosol]. HMR_5566, encoded by SLC7A5.
- homoserine [extracellular] + leucine [cytosol] + Na+ [extracellular] => homoserine [cytosol] + leucine [extracellular] + Na+ [cytosol]. HMR_5806, encoded by SLC7A6.
- homoserine [cytosol] + valine [extracellular] => homoserine [extracellular] + valine [cytosol]. HMR_5573, encoded by SLC7A5.
- homoserine [extracellular] + Na+ [extracellular] + proline [cytosol] => homoserine [cytosol] + Na+ [cytosol] + proline [extracellular]. HMR_5807, encoded by SLC7A6.
- homoserine [cytosol] + threonine [extracellular] => homoserine [extracellular] + threonine [cytosol]. HMR_5575, encoded by SLC7A5.
- homoserine [extracellular] + Na+ [extracellular] + valine [cytosol] => homoserine [cytosol] + Na+ [cytosol] + valine [extracellular]. HMR_5809, encoded by SLC7A6.
- homoserine [cytosol] + isoleucine [extracellular] => homoserine [extracellular] + isoleucine [cytosol]. HMR_5577, encoded by SLC7A5.
- homoserine [extracellular] + Na+ [extracellular] + threonine [cytosol] => homoserine [cytosol] + Na+ [cytosol] + threonine [extracellular]. HMR_5810, encoded by SLC7A6.
- homoserine [cytosol] + Na+ [extracellular] + serine [extracellular] => homoserine [extracellular] + Na+ [cytosol] + serine [cytosol]. HMR_5645, encoded by SLC7A6 or SLC7A5.
- homoserine [extracellular] + isoleucine [cytosol] + Na+ [extracellular] => homoserine [cytosol] + isoleucine [extracellular] + Na+ [cytosol]. HMR_5811, encoded by SLC7A6.
- homoserine [cytosol] + methionine [extracellular] + Na+ [extracellular] => homoserine [extracellular] + methionine [cytosol] + Na+ [cytosol]. HMR_5660, encoded by SLC7A6 or SLC7A5.
- homoserine [extracellular] + lysine [cytosol] + Na+ [extracellular] => homoserine [cytosol] + lysine [extracellular] + Na+ [cytosol]. HMR_5897, encoded by SLC7A6.
- homoserine [cytosol] + Na+ [extracellular] + tryptophan [extracellular] => homoserine [extracellular] + Na+ [cytosol] + tryptophan [cytosol]. HMR_5675, encoded by SLC7A6 or SLC7A5.
- homoserine [extracellular] + Na+ [extracellular] + ornithine [cytosol] => homoserine [cytosol] + Na+ [cytosol] + ornithine [extracellular]. HMR_5899, encoded by SLC7A6.
- homoserine [cytosol] + Na+ [extracellular] + phenylalanine [extracellular] => homoserine [extracellular] + Na+ [cytosol] + phenylalanine [cytosol]. HMR_5690, encoded by SLC7A6.
- histidine [cytosol] + homoserine [extracellular] + Na+ [extracellular] => histidine [extracellular] + homoserine [cytosol] + Na+ [cytosol]. HMR_5900, encoded by SLC7A6.
- histidine [extracellular] + Na+ [extracellular] => histidine [cytosol] + Na+ [cytosol]. HMR_5333, encoded by SLC38A2 or SLC38A4.
- histidine [cytosol] => histidine [extracellular]. HMR_5070, encoded by SLC7A2 or SLC7A8 or SLC7A5 or SLC36A1 or SLC7A1 or SLC43A1 or SLC7A7 or SLC7A3 or SLC43A2 or SLC3A2.
- H+ [cytosol] + histidine [extracellular] + 2 Na+ [extracellular] => H+ [extracellular] + histidine [cytosol] + 2 Na+ [cytosol]. HMR_5335, encoded by SLC38A3.
- histidine [cytosol] + lysine [extracellular] => histidine [extracellular] + lysine [cytosol]. HMR_5580, encoded by SLC7A6 or SLC7A5.
- histidine [extracellular] + serine [cytosol] => histidine [cytosol] + serine [extracellular]. HMR_5958, encoded by SLC7A9 or SLC7A6 or SLC3A1.
- histidine [cytosol] + ornithine [extracellular] => histidine [extracellular] + ornithine [cytosol]. HMR_5585, encoded by SLC7A6 or SLC7A5.
- histidine [extracellular] + methionine [cytosol] => histidine [cytosol] + methionine [extracellular]. HMR_5959, encoded by SLC7A9 or SLC7A6 or SLC3A1.
- histidine [cytosol] + Na+ [extracellular] + serine [extracellular] => histidine [extracellular] + Na+ [cytosol] + serine [cytosol]. HMR_5845, encoded by SLC7A6.
- histidine [extracellular] + tryptophan [cytosol] => histidine [cytosol] + tryptophan [extracellular]. HMR_5960, encoded by SLC7A9 or SLC7A6 or SLC3A1.
- histidine [cytosol] + methionine [extracellular] + Na+ [extracellular] => histidine [extracellular] + methionine [cytosol] + Na+ [cytosol]. HMR_5850, encoded by SLC7A6.
- histidine [extracellular] + phenylalanine [cytosol] => histidine [cytosol] + phenylalanine [extracellular]. HMR_5961, encoded by SLC7A9 or SLC7A6 or SLC3A1.
- histidine [cytosol] + Na+ [extracellular] + tryptophan [extracellular] => histidine [extracellular] + Na+ [cytosol] + tryptophan [cytosol]. HMR_5855, encoded by SLC7A6.
- histidine [extracellular] + tyrosine [cytosol] => histidine [cytosol] + tyrosine [extracellular]. HMR_5962, encoded by SLC7A9 or SLC7A6 or SLC3A1.
- histidine [cytosol] + Na+ [extracellular] + phenylalanine [extracellular] => histidine [extracellular] + Na+ [cytosol] + phenylalanine [cytosol]. HMR_5860, encoded by SLC7A6.
- histidine [extracellular] + leucine [cytosol] => histidine [cytosol] + leucine [extracellular]. HMR_5964, encoded by SLC7A9 or SLC7A6 or SLC3A1.
- histidine [cytosol] + Na+ [extracellular] + tyrosine [extracellular] => histidine [extracellular] + Na+ [cytosol] + tyrosine [cytosol]. HMR_5865, encoded by SLC7A6.
- histidine [extracellular] + proline [cytosol] => histidine [cytosol] + proline [extracellular]. HMR_5965, encoded by SLC7A9 or SLC7A6 or SLC3A1.
- histidine [cytosol] + leucine [extracellular] + Na+ [extracellular] => histidine [extracellular] + leucine [cytosol] + Na+ [cytosol]. HMR_5875, encoded by SLC7A6.
- histidine [extracellular] + valine [cytosol] => histidine [cytosol] + valine [extracellular]. HMR_5967, encoded by SLC7A9 or SLC7A6 or SLC3A1.
- histidine [cytosol] + Na+ [extracellular] + proline [extracellular] => histidine [extracellular] + Na+ [cytosol] + proline [cytosol]. HMR_5880, encoded by SLC7A6.
- histidine [extracellular] + threonine [cytosol] => histidine [cytosol] + threonine [extracellular]. HMR_5968, encoded by SLC7A9 or SLC7A6 or SLC3A1.
- histidine [cytosol] + Na+ [extracellular] + valine [extracellular] => histidine [extracellular] + Na+ [cytosol] + valine [cytosol]. HMR_5890, encoded by SLC7A6.
- histidine [extracellular] + homoserine [cytosol] => histidine [cytosol] + homoserine [extracellular]. HMR_5969, encoded by SLC7A9 or SLC7A6 or SLC3A1.
- histidine [cytosol] + Na+ [extracellular] + threonine [extracellular] => histidine [extracellular] + Na+ [cytosol] + threonine [cytosol]. HMR_5895, encoded by SLC7A6.
- histidine [extracellular] + isoleucine [cytosol] => histidine [cytosol] + isoleucine [extracellular]. HMR_5970, encoded by SLC7A9 or SLC7A6 or SLC3A1.
- histidine [cytosol] + isoleucine [extracellular] + Na+ [extracellular] => histidine [extracellular] + isoleucine [cytosol] + Na+ [cytosol]. HMR_5905, encoded by SLC7A6.
- H+ [cytosol] + histidine [extracellular] + Na+ [extracellular] => H+ [extracellular] + histidine [cytosol] + Na+ [cytosol]. HMR_6384, encoded by SLC38A5 or SLC38A2.
- chloride [extracellular] + histidine [extracellular] + 2 Na+ [extracellular] => chloride [cytosol] + histidine [cytosol] + 2 Na+ [cytosol]. HMR 9593, encoded by SLC6A9.
- histidine [extracellular] => histidine [cytosol]. L-Histidine Transport via Diffusion (Extracellular to Cytosol), encoded by SLC38A4.
- histidine [extracellular] => histidine [cytosol]. (reversible), encoded by SLC7A2 or SLC7A8 or SLC7A5 or SLC36A1 or SLC7A1 or SLC43A1 or SLC7A7 or SLC7A3 or SLC43A2 or SLC3A2.
- histidine [extracellular] + lysine [cytosol] => histidine [cytosol] + lysine [extracellular]. (reversible), encoded by SLC7A6 or SLC7A5.
- lysine [extracellular] => lysine [cytosol]. HMR_5071, encoded by SLC7A2 or SLC38A4 or SLC7A1 or SLC7A3.
- lysine [cytosol] + ornithine [extracellular] => lysine [extracellular] + ornithine [cytosol]. HMR_5579, encoded by SLC7A6 or SLC7A5.
- lysine [extracellular] + serine [cytosol] => lysine [cytosol] + serine [extracellular]. HMR_5910, encoded by SLC7A9 or SLC7A6 or SLC3A1.
- lysine [cytosol] + Na+ [extracellular] + serine [extracellular] => lysine [extracellular] + Na+ [cytosol] + serine [cytosol]. HMR_5842, encoded by SLC7A6 or SLC3A1 or SLC7A7.
- lysine [extracellular] + methionine [cytosol] => lysine [cytosol] + methionine [extracellular]. HMR_5911, encoded by SLC7A9 or SLC7A6 or SLC3A1.
- lysine [cytosol] + methionine [extracellular] + Na+ [extracellular] => lysine [extracellular] + methionine [cytosol] + Na+ [cytosol]. HMR_5847, encoded by SLC7A6.
- lysine [extracellular] + tryptophan [cytosol] => lysine [cytosol] + tryptophan [extracellular]. HMR_5912, encoded by SLC7A9 or SLC7A6 or SLC3A1.
- lysine [cytosol] + Na+ [extracellular] + tryptophan [extracellular] => lysine [extracellular] + Na+ [cytosol] + tryptophan [cytosol]. HMR_5852, encoded by SLC7A6.
- lysine [extracellular] + phenylalanine [cytosol] => lysine [cytosol] + phenylalanine [extracellular]. HMR_5913, encoded by SLC7A9 or SLC7A6 or SLC3A1.
- lysine [cytosol] + Na+ [extracellular] + phenylalanine [extracellular] => lysine [extracellular] + Na+ [cytosol] + phenylalanine [cytosol]. HMR_5857, encoded by SLC7A6.
- lysine [extracellular] + tyrosine [cytosol] => lysine [cytosol] + tyrosine [extracellular]. HMR_5914, encoded by SLC7A9 or SLC7A6 or SLC3A1.
- lysine [cytosol] + Na+ [extracellular] + tyrosine [extracellular] => lysine [extracellular] + Na+ [cytosol] + tyrosine [cytosol]. HMR_5862, encoded by SLC7A6.
- leucine [cytosol] + lysine [extracellular] => leucine [extracellular] + lysine [cytosol]. HMR_5916, encoded by SLC7A9 or SLC7A6 or SLC3A1.
- isoleucine [cytosol] + leucine [extracellular] => isoleucine [extracellular] + leucine [cytosol]. HMR_5562, encoded by SLC7A5.
- isoleucine [extracellular] + Na+ [extracellular] => isoleucine [cytosol] + Na+ [cytosol]. HMR_5316, encoded by SLC6A15 or SLC6A19.
- isoleucine [cytosol] => isoleucine [extracellular]. HMR_5092, encoded by SLC7A2 or SLC7A8 or SLC7A5 or SLC36A1 or SLC7A1 or SLC43A1 or SLC7A7 or SLC7A3 or SLC43A2 or SLC3A2.
- isoleucine [extracellular] + Na+ [extracellular] + serine [cytosol] => isoleucine [cytosol] + Na+ [cytosol] + serine [extracellular]. HMR_5815, encoded by SLC7A6.
- isoleucine [cytosol] + serine [extracellular] => isoleucine [extracellular] + serine [cytosol]. HMR_5511, encoded by SLC7A5.
- isoleucine [extracellular] + methionine [cytosol] + Na+ [extracellular] => isoleucine [cytosol] + methionine [extracellular] + Na+ [cytosol]. HMR_5816, encoded by SLC7A6.
- isoleucine [cytosol] + methionine [extracellular] => isoleucine [extracellular] + methionine [cytosol]. HMR_5522, encoded by SLC7A5.
- isoleucine [extracellular] + Na+ [extracellular] + tryptophan [cytosol] => isoleucine [cytosol] + Na+ [cytosol] + tryptophan [extracellular]. HMR_5817, encoded by SLC7A6.
- isoleucine [cytosol] + tryptophan [extracellular] => isoleucine [extracellular] + tryptophan [cytosol]. HMR_5532, encoded by SLC7A5 or ABCA1.
- isoleucine [extracellular] + Na+ [extracellular] + phenylalanine [cytosol] => isoleucine [cytosol] + Na+ [cytosol] + phenylalanine [extracellular]. HMR_5818, encoded by SLC7A6.
- isoleucine [cytosol] + phenylalanine [extracellular] => isoleucine [extracellular] + phenylalanine [cytosol]. HMR_5541, encoded by SLC7A5 or ABCA1.
- isoleucine [extracellular] + Na+ [extracellular] + tyrosine [cytosol] => isoleucine [cytosol] + Na+ [cytosol] + tyrosine [extracellular]. HMR_5819, encoded by SLC7A6.
- isoleucine [cytosol] + tyrosine [extracellular] => isoleucine [extracellular] + tyrosine [cytosol]. HMR_5549, encoded by SLC7A5.
- isoleucine [extracellular] + leucine [cytosol] + Na+ [extracellular] => isoleucine [cytosol] + leucine [extracellular] + Na+ [cytosol]. HMR_5821, encoded by SLC7A6.
- isoleucine [cytosol] + proline [extracellular] => isoleucine [extracellular] + proline [cytosol]. HMR_5567, encoded by SLC7A5.
- isoleucine [extracellular] + Na+ [extracellular] + proline [cytosol] => isoleucine [cytosol] + Na+ [cytosol] + proline [extracellular]. HMR_5822, encoded by SLC7A6.
- isoleucine [cytosol] + valine [extracellular] => isoleucine [extracellular] + valine [cytosol]. HMR_5574, encoded by SLC7A5.
- isoleucine [extracellular] + Na+ [extracellular] + valine [cytosol] => isoleucine [cytosol] + Na+ [cytosol] + valine [extracellular]. HMR_5824, encoded by SLC7A6.
- isoleucine [cytosol] + threonine [extracellular] => isoleucine [extracellular] + threonine [cytosol]. HMR_5576, encoded by SLC7A5.
- isoleucine [extracellular] + Na+ [extracellular] + threonine [cytosol] => isoleucine [cytosol] + Na+ [cytosol] + threonine [extracellular]. HMR_5825, encoded by SLC7A6.
- isoleucine [cytosol] + Na+ [extracellular] + serine [extracellular] => isoleucine [extracellular] + Na+ [cytosol] + serine [cytosol]. HMR_5646, encoded by SLC7A6 or SLC7A5.
- homoserine [cytosol] + isoleucine [extracellular] + Na+ [extracellular] => homoserine [extracellular] + isoleucine [cytosol] + Na+ [cytosol]. HMR_5826, encoded by SLC7A6.
- homoserine [extracellular] + Na+ [extracellular] => homoserine [cytosol] + Na+ [cytosol]. HMR_6379, encoded by SLC7A2 or SLC7A1 or SLC7A3.
- homoserine [cytosol] + Na+ [extracellular] + tyrosine [extracellular] => homoserine [extracellular] + Na+ [cytosol] + tyrosine [cytosol]. HMR_5705, encoded by SLC7A6.
- H+ [cytosol] + homoserine [extracellular] + Na+ [extracellular] => H+ [extracellular] + homoserine [cytosol] + Na+ [cytosol]. HMR_6383, encoded by SLC7A2 or SLC7A1 or SLC7A3.
- homoserine [cytosol] + leucine [extracellular] + Na+ [extracellular] => homoserine [extracellular] + leucine [cytosol] + Na+ [cytosol]. HMR_5735, encoded by SLC7A6.
- homoserine [extracellular] + isoleucine [cytosol] => homoserine [cytosol] + isoleucine [extracellular]. Amino Acid-Polyamine-Organocation (Apc) Tcdb:2.A.3.8.1, encoded by SLC7A5.
- homoserine [cytosol] + Na+ [extracellular] + proline [extracellular] => homoserine [extracellular] + Na+ [cytosol] + proline [cytosol]. HMR_5750, encoded by SLC7A6.
- homoserine [extracellular] => homoserine [cytosol]. Major Facilitator (Mfs) Tcdb:2.A.1.44.1, encoded by SLC43A1.
- homoserine [cytosol] + Na+ [extracellular] + valine [extracellular] => homoserine [extracellular] + Na+ [cytosol] + valine [cytosol]. HMR_5780, encoded by SLC7A6.
- homoserine [extracellular] + serine [cytosol] => homoserine [cytosol] + serine [extracellular]. (reversible), encoded by SLC7A5.
- homoserine [cytosol] + Na+ [extracellular] + threonine [extracellular] => homoserine [extracellular] + Na+ [cytosol] + threonine [cytosol]. HMR_5795, encoded by SLC7A6.
- homoserine [extracellular] + methionine [cytosol] => homoserine [cytosol] + methionine [extracellular]. (reversible), encoded by SLC7A5.
- homoserine [cytosol] + lysine [extracellular] => homoserine [extracellular] + lysine [cytosol]. HMR_5921, encoded by SLC7A9 or SLC7A6 or SLC3A1.
- homoserine [extracellular] + tryptophan [cytosol] => homoserine [cytosol] + tryptophan [extracellular]. (reversible), encoded by SLC7A5 or ABCA1.
- homoserine [cytosol] + ornithine [extracellular] => homoserine [extracellular] + ornithine [cytosol]. HMR_5953, encoded by SLC7A9 or SLC7A6 or SLC3A1.
- homoserine [extracellular] + phenylalanine [cytosol] => homoserine [cytosol] + phenylalanine [extracellular]. (reversible), encoded by SLC7A5 or ABCA1.
- glycine [extracellular] + homoserine [cytosol] => glycine [cytosol] + homoserine [extracellular]. Amino Acid-Polyamine-Organocation (Apc) Tcdb:2.A.3.8.1, encoded by SLC7A5.
- D-alanine [extracellular] + glycine [cytosol] => D-alanine [cytosol] + glycine [extracellular]. (reversible), encoded by SLC7A10 or SLC3A2.
- glycine [extracellular] + isoleucine [cytosol] => glycine [cytosol] + isoleucine [extracellular]. Amino Acid-Polyamine-Organocation (Apc) Tcdb:2.A.3.8.1, encoded by SLC7A5.
- D-serine [extracellular] + glycine [cytosol] => D-serine [cytosol] + glycine [extracellular]. (reversible), encoded by SLC7A10 or SLC3A2.
- glycine [extracellular] + serine [cytosol] => glycine [cytosol] + serine [extracellular]. (reversible), encoded by SLC7A5 or SLC7A10 or SLC3A2.
- glycine [cytosol] + methionine [extracellular] => glycine [extracellular] + methionine [cytosol]. Amino Acid-Polyamine-Organocation (Apc) Tcdb:2.A.3.8.1 (reversible) (EC 6.2.1.3), encoded by SLC7A5.
- glycine [extracellular] + methionine [cytosol] => glycine [cytosol] + methionine [extracellular]. (reversible), encoded by SLC7A5.
- glycine [cytosol] + tryptophan [extracellular] => glycine [extracellular] + tryptophan [cytosol]. Amino Acid-Polyamine-Organocation (Apc) Tcdb:2.A.3.8.1 (reversible), encoded by SLC7A5.
- glycine [extracellular] + tryptophan [cytosol] => glycine [cytosol] + tryptophan [extracellular]. (reversible), encoded by SLC7A5.
- glycine [cytosol] + phenylalanine [extracellular] => glycine [extracellular] + phenylalanine [cytosol]. Amino Acid-Polyamine-Organocation (Apc) Tcdb:2.A.3.8.1 (reversible), encoded by SLC7A5.
- glycine [extracellular] + phenylalanine [cytosol] => glycine [cytosol] + phenylalanine [extracellular]. (reversible), encoded by SLC7A5.
- glycine [cytosol] + tyrosine [extracellular] => glycine [extracellular] + tyrosine [cytosol]. Amino Acid-Polyamine-Organocation (Apc) Tcdb:2.A.3.8.1 (reversible), encoded by SLC7A5.
- glycine [extracellular] + tyrosine [cytosol] => glycine [cytosol] + tyrosine [extracellular]. (reversible), encoded by SLC7A5.
- glycine [cytosol] + leucine [extracellular] => glycine [extracellular] + leucine [cytosol]. Amino Acid-Polyamine-Organocation (Apc) Tcdb:2.A.3.8.1 (reversible), encoded by SLC7A5.
- glycine [extracellular] + leucine [cytosol] => glycine [cytosol] + leucine [extracellular]. (reversible), encoded by SLC7A5.
- glycine [cytosol] + proline [extracellular] => glycine [extracellular] + proline [cytosol]. Amino Acid-Polyamine-Organocation (Apc) Tcdb:2.A.3.8.1 (reversible), encoded by SLC7A5.
- glycine [extracellular] + proline [cytosol] => glycine [cytosol] + proline [extracellular]. (reversible), encoded by SLC7A5.
- glycine [cytosol] + valine [extracellular] => glycine [extracellular] + valine [cytosol]. Amino Acid-Polyamine-Organocation (Apc) Tcdb:2.A.3.8.1 (reversible), encoded by SLC7A5.
- glycine [extracellular] + valine [cytosol] => glycine [cytosol] + valine [extracellular]. (reversible), encoded by SLC7A5.
- glycine [cytosol] + homoserine [extracellular] => glycine [extracellular] + homoserine [cytosol]. Amino Acid-Polyamine-Organocation (Apc) Tcdb:2.A.3.8.1 (reversible), encoded by SLC7A5.
- glycine [extracellular] + threonine [cytosol] => glycine [cytosol] + threonine [extracellular]. (reversible), encoded by SLC7A5 or SLC7A10 or SLC3A2.
- glycine [cytosol] + isoleucine [extracellular] => glycine [extracellular] + isoleucine [cytosol]. Amino Acid-Polyamine-Organocation (Apc) Tcdb:2.A.3.8.1 (reversible), encoded by SLC7A5.
- glycine [extracellular] + homoserine [cytosol] => glycine [cytosol] + homoserine [extracellular]. (reversible), encoded by SLC7A5.
- 2 glycine => pmet_GLYGLYCNc_REV in the cytosol. Hydrolysis of Glycylycine for Uptake (reversible) (arm), encoded by CNDP2 or CNDP1.
- glycine [cytosol] + sarcosine [cytosol] + 6.66773e-06 prot_O14773 [extracellular] => H2O [cytosol] + Glycylsarcosine [cytosol]. Hydrolysis of Glycylsarcosine for Uptake (reversible) (No1), encoded by TPP1.
- H2O [cytosol] + Glycylsarcosine [cytosol] + 6.66773e-06 prot_O14773 [extracellular] => glycine [cytosol] + sarcosine [cytosol]. Hydrolysis of Glycylsarcosine for Uptake (No1), encoded by TPP1.
- glycine [cytosol] + proline [cytosol] + 4.06702e-07 prot_P12955 [extracellular] => H2O [cytosol] + L-Prolinylglycine [cytosol]. Hydrolysis of Glycylproline (reversible) (No1), encoded by PEPD.
- H2O [cytosol] + L-Prolinylglycine [cytosol] + 4.06702e-07 prot_P12955 [extracellular] => glycine [cytosol] + proline [cytosol]. Hydrolysis of Glycylproline (No1), encoded by PEPD.
- glycine + leucine => pmet_GLYLEUHYDROc_REV in the cytosol. Hydrolysis of Glycylleucine (reversible) (arm), encoded by DPEP1 or CNDP2.
- glycine [cytosol] + proline [cytosol] + 4.06702e-07 prot_P12955 [extracellular] => H2O [cytosol] + Glycylproline [cytosol]. Hydrolysis of Prolylglycine (reversible) (No1), encoded by PEPD.
- H2O [cytosol] + Glycylproline [cytosol] + 4.06702e-07 prot_P12955 [extracellular] => glycine [cytosol] + proline [cytosol]. Hydrolysis of Prolylglycine (No1), encoded by PEPD.
- proline [cytosol] + serine [extracellular] => proline [extracellular] + serine [cytosol]. HMR_5506, encoded by SLC7A5.
- phenylalanine [cytosol] + proline [extracellular] => phenylalanine [extracellular] + proline [cytosol]. HMR_5536, encoded by SLC7A5 or ABCA1.
- Na+ [extracellular] + phenylalanine [extracellular] => Na+ [cytosol] + phenylalanine [cytosol]. HMR_5319, encoded by SLC7A2 or SLC38A1 or SLC38A2 or SLC38A4 or SLC7A1 or SLC7A3 or SLC6A19.
- phenylalanine [cytosol] => phenylalanine [extracellular]. HMR_5082, encoded by SLC7A2 or SLC7A8 or SLC7A5 or SLC16A10 or SLC36A1 or SLC7A1 or SLC43A1 or SLC7A7 or SLC7A3 or SLC43A2 or SLC3A2.
- methionine [cytosol] + phenylalanine [extracellular] => methionine [extracellular] + phenylalanine [cytosol]. HMR_5513, encoded by SLC7A5.
- methionine [extracellular] + Na+ [extracellular] + serine [cytosol] => methionine [cytosol] + Na+ [cytosol] + serine [extracellular]. HMR_5650, encoded by SLC7A6 or SLC7A5.
- methionine [cytosol] + tryptophan [extracellular] => methionine [extracellular] + tryptophan [cytosol]. HMR_5512, encoded by SLC7A5.
- methionine [extracellular] + Na+ [extracellular] + tryptophan [cytosol] => methionine [cytosol] + Na+ [cytosol] + tryptophan [extracellular]. HMR_5651, encoded by SLC7A6 or SLC7A5.
- methionine [cytosol] + tyrosine [extracellular] => methionine [extracellular] + tyrosine [cytosol]. HMR_5514, encoded by SLC7A5.
- methionine [extracellular] + Na+ [extracellular] + phenylalanine [cytosol] => methionine [cytosol] + Na+ [cytosol] + phenylalanine [extracellular]. HMR_5652, encoded by SLC7A6 or SLC7A5.
- methionine [cytosol] + valine [extracellular] => methionine [extracellular] + valine [cytosol]. HMR_5519, encoded by SLC7A5.
- methionine [extracellular] + Na+ [extracellular] + tyrosine [cytosol] => methionine [cytosol] + Na+ [cytosol] + tyrosine [extracellular]. HMR_5653, encoded by SLC7A6 or SLC7A5.
- methionine [cytosol] + threonine [extracellular] => methionine [extracellular] + threonine [cytosol]. HMR_5520, encoded by SLC7A5.
- leucine [cytosol] + methionine [extracellular] + Na+ [extracellular] => leucine [extracellular] + methionine [cytosol] + Na+ [cytosol]. HMR_5655, encoded by SLC7A6 or SLC7A5.
- leucine [extracellular] + Na+ [extracellular] + serine [cytosol] => leucine [cytosol] + Na+ [cytosol] + serine [extracellular]. HMR_5725, encoded by SLC7A6.
- leucine [cytosol] + serine [extracellular] => leucine [extracellular] + serine [cytosol]. HMR_5505, encoded by SLC7A5.
- leucine [extracellular] + methionine [cytosol] + Na+ [extracellular] => leucine [cytosol] + methionine [extracellular] + Na+ [cytosol]. HMR_5726, encoded by SLC7A6.
- leucine [cytosol] + tryptophan [extracellular] => leucine [extracellular] + tryptophan [cytosol]. HMR_5526, encoded by SLC7A5.
- leucine [extracellular] + Na+ [extracellular] + tryptophan [cytosol] => leucine [cytosol] + Na+ [cytosol] + tryptophan [extracellular]. HMR_5727, encoded by SLC7A6.
- leucine [cytosol] + phenylalanine [extracellular] => leucine [extracellular] + phenylalanine [cytosol]. HMR_5535, encoded by SLC7A5 or ABCA1.
- leucine [extracellular] + Na+ [extracellular] + phenylalanine [cytosol] => leucine [cytosol] + Na+ [cytosol] + phenylalanine [extracellular]. HMR_5728, encoded by SLC7A6.
- leucine [cytosol] + tyrosine [extracellular] => leucine [extracellular] + tyrosine [cytosol]. HMR_5543, encoded by SLC7A5.
- leucine [extracellular] + Na+ [extracellular] + tyrosine [cytosol] => leucine [cytosol] + Na+ [cytosol] + tyrosine [extracellular]. HMR_5729, encoded by SLC7A6.
- leucine [cytosol] + proline [extracellular] => leucine [extracellular] + proline [cytosol]. HMR_5557, encoded by SLC7A5.
- leucine [extracellular] + Na+ [extracellular] + proline [cytosol] => leucine [cytosol] + Na+ [cytosol] + proline [extracellular]. HMR_5731, encoded by SLC7A6.
- leucine [cytosol] + valine [extracellular] => leucine [extracellular] + valine [cytosol]. HMR_5559, encoded by SLC7A5.
- leucine [extracellular] + Na+ [extracellular] + valine [cytosol] => leucine [cytosol] + Na+ [cytosol] + valine [extracellular]. HMR_5733, encoded by SLC7A6.
- leucine [cytosol] + threonine [extracellular] => leucine [extracellular] + threonine [cytosol]. HMR_5560, encoded by SLC7A5.

Subsystem: Transport, extracellular